One subsystem of Path2Models BMID000000141202, a genome-scale metabolic model of Treponema pallidum subsp. pallidum DAL-1: 3 reactions and 2 genes.
The model assigns no subsystems; reactions are grouped by the KEGG pathway of their KEGG reaction, so a group may be only a fragment of its pathway. Arrows are two-way because the pipeline did not curate directions.

1. 5,10-Methylenetetrahydrofolate:glycine hydroxymethyltransferase, EC 2.1.2.1
   (6R)-5,10-methylenetetrahydrofolate + H2O + glycine <-> L-serine + (6S)-5,6,7,8-tetrahydrofolate  (intracellular)
   Genes: TPADAL_0329

2. L-aspartate:ammonia ligase (AMP-forming), EC 6.3.1.1, 6.3.5.4
   H(+) + diphosphate(3-) + AMP + L-asparagine zwitterion <-> NH4(+) + ATP + L-aspartate(1-)  (intracellular)
   Genes: TPADAL_0556

3. L-Asparagine amidohydrolase, EC 3.5.1.1, 3.5.1.38, 3.5.5.4
   NH4(+) + L-aspartate(1-) <-> L-asparagine zwitterion + H2O  (intracellular)
   Genes: TPADAL_0556

Genes: TPADAL_0556, TPADAL_0329

Subsystem: Cyanoamino acid metabolism